# Cationic antimicrobial peptide (CAMP) resistance - Haemophilus influenzae F3031 (nontypeable)
KEGG pathway hif01503
Organism: Haemophilus influenzae F3031 (nontypeable) (Prokaryotes > Bacteria > other Gammaproteobacteria > Haemophilus)
Genes are placed on KEGG's reference pathway by orthology. The organism may not use every step.
Class: Human Diseases > Drug resistance: antimicrobial

Cationic antimicrobial peptides (CAMPs) play an important role in host defense against microbial infection and are key components of the innate immune response. These are found among all classes of life ranging from prokaryotes to humans. In addition to the natural peptides, thousands of synthetic variants have been produced. CAMPs weaken the integrity of the bacterial inner and outer membranes and subsequently kill bacterial cells. On the other hand, bacteria have developed a number of mechanisms against CAMPs. These resistance mechanisms include decreased affinity to CAMPs by substitution of anionic cell surface constituents with cationic molecules; biosynthesis and crosslinking of cell envelope components; external trapping mechanisms that bind or neutralize the CAMPs by direct secretion of proteins, or the release of CAMPs binding molecules from the host cell surface; membrane efflux pumps; and production of peptidases.

## Interactions and regulation (reference wiring, genes placed by orthology)
  HIBPF_10380 [sapA] binds HIBPF_10390 [sapB].
  HIBPF_10410 [sapD] binds HIBPF_10390 [sapB].
  HIBPF_10420 [sapF] binds HIBPF_10400 [sapC].
  HIBPF_14700 [cpxR] induces expression of HIBPF_00650 [amiABC] and HIBPF_10490 [dsbA]/HIBPF_14620 [dsbA].
  HIBPF_14180 [acrA] binds HIBPF_14170 [acrB].
  lpxA activates KDO2-lipid A.

## Genes
  HIBPF_10380: predicted antimicrobial peptide transporter subunit [K19226]
  HIBPF_10390: predicted antimicrobial peptide transporter subunit [K19227]
  HIBPF_10400: predicted antimicrobial peptide transporter subunit [K19228]
  HIBPF_10410: predicted antimicrobial peptide transporter subunit [K19229]
  HIBPF_10420: predicted antimicrobial peptide transporter subunit [K19230]
  HIBPF_14700: transcriptional regulatory protein CpxR [K07662]
  HIBPF_00650: probable N-acetylmuramoyl-L-alanine amidase AmiB precursor [K01448; EC 3.5.1.28]
  HIBPF_10490: conserved hypothetical protein [K03673; EC 1.8.4.15]
  HIBPF_14620: thiol:disulfide interchange protein DsbA [K03673; EC 1.8.4.15]
  HIBPF_14180: predicted membrane-fusion protein [K03585]
  HIBPF_14170: multidrug efflux system protein [K18138]
  lpxA (HIBPF_12050): acyl-[acyl-carrier-protein]--UDP-N-acetylglucosamine O-acyltransferase [K00677; EC 2.3.1.129]
